AGORA2 Blautia torques ERR1022304: Reactions with no subsystem
Organism: Blautia torques ERR1022304
7 reactions and 11 genes.

1. ATP synthase (four protons for one ATP), EC 3.6.3.14
   ADP [cytosol] + 4 H+ [extracellular space] + phosphate [cytosol] => ATP [cytosol] + H2O [cytosol] + 3 H+ [cytosol]
   Genes: unknown gene and ERR1022304.contigs.RAST.CDS.1728 and unknown genes and ERR1022304.contigs.RAST.CDS.1726 and ERR1022304.contigs.RAST.CDS.1730 and ERR1022304.contigs.RAST.CDS.1729 and ERR1022304.contigs.RAST.CDS.1727 and unknown gene
   MetaNetX MNXR81785

2. cytochrome oxidase bd (ubiquinol-8: 2 protons), EC 1.10.3.14
   2 H+ [cytosol] + 0.5 O2 [cytosol] + Ubiquinol-8 [cytosol] => H2O [cytosol] + 2 H+ [extracellular space] + Ubiquinone-8 [cytosol]
   Genes: unknown genes and ERR1022304.contigs.RAST.CDS.1274 and (ERR1022304.contigs.RAST.CDS.612 or ERR1022304.contigs.RAST.CDS.1275) and unknown gene
   MetaNetX MNXR55178

3. hydrogen:ferredoxin oxidoreductase, EC 1.12.7.2
   Reduced ferredoxin => Oxidized ferredoxin + Hydrogen  (cytosol)

4. Nitrate reductase (Ubiquinol-8), EC 1.7.99.4
   2 H+ [cytosol] + Nitrate [cytosol] + Ubiquinol-8 [cytosol] => H2O [cytosol] + 2 H+ [extracellular space] + Nitrite [cytosol] + Ubiquinone-8 [cytosol]
   Genes: unknown genes and ERR1022304.contigs.RAST.CDS.227
   MetaNetX MNXR55771

5. nitrite Reductase (NADH), EC 1.7.1.15
   5 H+ + 3 NADH + Nitrite => 2 H2O + 3 NAD+ + Ammonium  (cytosol)
   Genes: ERR1022304.contigs.RAST.CDS.529 or ERR1022304.contigs.RAST.CDS.528
   MetaNetX MNXR83471

6. Nitrite reductase (NADP), EC 1.7.1.4
   5 H+ + 3 NADPH + Nitrite => 2 H2O + 3 NADP+ + Ammonium  (cytosol)
   Genes: ERR1022304.contigs.RAST.CDS.529 or ERR1022304.contigs.RAST.CDS.528
   MetaNetX MNXR83472

7. bio1
   0.0030965 10-Formyltetrahydrofolate + 0.0030965 2-Demethylmenaquinone 8 + 0.0030965 5-Methyltetrahydrofolate + 0.0030965 acyl carrier protein + 0.025011 Peptidoglycan polymer (n subunits) + 0.0030965 Adenosylcobalamin + 0.42793 L-alanine + 0.0030965 S-Adenosyl-L-methionine + 0.2467 L-arginine + 0.20083 L-asparagine + 0.20083 L-aspartate + 40.1102 ATP + 0.0030965 calcium(2+) + 0.0030965 Chloride + 0.010648 cardiolipin (tetraoctadecanoyl, n-C18:0) + 0.010648 cardiolipin (14-methyl-hexadecanoyl, anteiso-C17) + 0.010648 cardiolipin (15-methyl-hexadecanoyl, iso-C17) + 0.0030965 CoA + 0.0030965 Co2+ + 0.084104 CTP + 0.0030965 Cu2+ + 0.076147 L-cysteine + 0.018628 dATP + 0.013416 dCTP + 0.013416 dGTP + DNA replication + 0.018628 dTTP + 0.0030965 FAD + 0.0030965 Fe2+ + 0.0030965 Fe3+ + 0.21909 L-glutamine + 0.21909 L-glutamate + 0.50987 Glycine + 0.001806 glycerol teichoic acid (n=45), linked, unsubstituted + 0.001806 glycerol teichoic acid (n=45), linked, D-ala substituted + 0.001806 glycerol teichoic acid (n=45), linked, glucose substituted + 0.0030965 Reduced glutathione + 0.13541 GTP + 35.5403 H2O + 0.079264 L-histidine + 0.2418 L-isoleucine + 0.0030965 potassium + 0.37539 L-leucine + 0.28544 L-lysine + 0.1278 L-methionine + 0.0030965 magnesium + 0.0030965 Mn2+ + 0.0030965 Menaquinone 8 + 0.0030965 NAD+ + 0.0030965 NADP+ + 0.010648 phosphatidylethanolamine (dioctadecanoyl, n-C18:0) + 0.010648 Phosphatidylethanolamine (14-methyl-hexadecanoyl, anteiso-C17) + 0.010648 Phosphatidylethanolamine (15-methyl-hexadecanoyl, iso-C17) + 0.010648 Phosphatidylglycerol (dioctadecanoyl, n-C18:0) + 0.010648 Phosphatidylglycerol (14-methyl-hexadecanoyl, anteiso-C17) + 0.010648 Phosphatidylglycerol (15-methyl-hexadecanoyl, iso-C17) + 0.15452 L-phenylalanine + 0.0030965 Protoheme + 0.18435 L-proline + Protein biosynthesis + 0.0030965 Putrescine + 0.0030965 Pyridoxal 5-phosphate + 0.0030965 Ubiquinone-8 + 0.0030965 Riboflavin + RNA transcription + 0.17946 L-serine + 0.0030965 Siroheme + 0.0030965 sulfate + 0.0030965 Spermidine + 0.001885 minor teichoic acid (acetylgalactosamine glucose phosphate, n=30) + 0.0030965 5,6,7,8-Tetrahydrofolate + 0.0030965 Thiamine diphosphate + 0.21107 L-threonine + 0.047202 L-tryptophan + 0.12068 L-tyrosine + 0.025011 Undecaprenyl diphosphate + 0.090832 UTP + 0.35223 L-valine + 0.0030965 Zinc => 0.025011 Peptidoglycan polymer (n-1 subunits) + 40 ADP + 0.0030965 apoprotein + Produced biomass + 0.0030965 Cobinamide + 0.0030965 5,6-Dimethylbenzimidazole + 40 H+ + 39.9969 phosphate + 0.48461 Diphosphate  (cytosol)